One subsystem of nies144 (asaldivar93/haematococcus_lacustris), a genome-scale metabolic model of an organism or community that the file does not name: 26 reactions.

Boundary reactions, chloroplast, leaves the system: Apotransferrin; Isocitrate; Sodium; Nitric oxide; photon (417 to 472 nm, indigo/blue); Photon (451 to 526 nm, blue/green); photon (608 to 666 nm, orange/red).
Boundary reactions, cytoplasm, leaves the system: Asn(-b1)GlcNAc(4-b1)GlcNAc(4-b1)Man[(6-a1)Man](3-a1)Man; Calcitriol; Ferricytochrome b5; Homocarnosine; L-Leucyl-tRNA(Leu); Sodium; photon (281 to 306 nm, UVB).
Boundary reactions, mitochondrion, leaves the system: (R)-3-Hydroxybutanoate; L-Glutamate 5-semialdehyde; Sodium; Ureidoglycine; (-)-Ureidoglycolate.
Boundary reactions, glyoxysome, leaves the system: (R)-3-Hydroxybutanoate; Sodium.
Boundary reactions, thylakoid, leaves the system: O2 (Dummy metabolite to resolve Type IV path); photon (406 to 454 nm, indigo/blue); photon (378 to 482 nm, violet/blue); photon (659 to 684 nm, red); photon (662 to 691 nm, red).

Subsystem: G Demand